Lysine metabolism in an organism or community that the file does not name
Subsystem of MegaModel for ASV00030;seqs=1023078;samples=1476 from 1 members (ModelSEED/MicrobiomeNotebooks), a genome-scale metabolic model of an organism or community that the file does not name. It holds 3 reactions and 1 gene.
The model file names no subsystems; reactions are grouped by the subsystem or pathway that their identifiers have in BiGG, VMH, KEGG or MetaCyc, so a group may be only a fragment of its pathway.

1. Lysine biosynthesis AAA pathway 2/AcetylCoA to Lysine
   N2-Acetyl-L-aminoadipyl-delta-phosphate + NADPH -> N2-Acetyl-L-aminoadipate semialdehyde + NADP+ + phosphate  (cytosol)
   Genes: g.239965.CDS.1397

2. 2,3,4,5-Tetrahydrodipicolinate conversion to L-2-Amino-6-oxopimelate (spontaneous)
   H2O + H+ + 2,3,4,5-Tetrahydrodipicolinate -> L-2-Amino-6-oxopimelate  (cytosol)

3. L-2-Amino-6-oxopimelate conversion to 2,3,4,5-Tetrahydrodipicolinate (spontaneous)
   L-2-Amino-6-oxopimelate -> H2O + H+ + 2,3,4,5-Tetrahydrodipicolinate  (cytosol)